One subsystem of AGORA2 Acinetobacter baumannii OIFC0162, a genome-scale metabolic model of Acinetobacter baumannii OIFC0162, version 2.01: 131 reactions and 28 genes.

- 10-methyl-trans-undec-2-enoyl-ACP + H+ + NADH -> 10-methyl-undecanoyl-ACP + NAD+ in the cytosol. 10-methyl-trans-undec-2-enoyl-ACPNAD+ oxidoreductase (A-specific) (EC 1.3.1.9), encoded by ACIN5162_RS13235.
- 10-methyl-undecanoyl-ACP + H+ + Malonyl-[acyl-carrier protein] -> 12-methyl-3-oxo-tridecanoyl-ACP + acyl carrier protein + CO2 in the cytosol. 10-methyl-undecanoyl-ACPmalonyl-[acyl-carrier-protein] C-acyltransferase (decarboxylating) (EC 2.3.1.41), encoded by ACIN5162_RS18335 and unknown gene.
- 12-methyl-3-oxo-tridecanoyl-ACP + H+ + NADPH <-> 12-methyl-3-hydroxy-tridecanoyl-ACP + NADP+ in the cytosol. 12-methyl-3-oxo-tridecanoyl-ACPNADP+ oxidoreductase (EC 1.1.1.100), encoded by ACIN5162_RS15350 or ACIN5162_RS14620 or ACIN5162_RS09930 or ACIN5162_RS14555 or ACIN5162_RS11320.
- acyl carrier protein + CO2 + H2O + Myristoyl-ACP (n-C14:0ACP) + 2 NADP+ -> Dodecanoyl-ACP (n-C12:0ACP) + 3 H+ + Malonyl-[acyl-carrier protein] + 2 NADPH in the cytosol. Fatty-acyl-ACP synthase (n-C14:0ACP), reversed, no gene assigned.
- Dodecanoyl-ACP (n-C12:0ACP) + H+ + Malonyl-[acyl-carrier protein] -> 3-Oxotetradecanoyl-[acyl-carrier protein] + acyl carrier protein + CO2 in the cytosol. 3-oxoacyl-[acyl-carrier-protein] synthase (n-C14:0) (EC 2.3.1.41), encoded by (unknown gene and ACIN5162_RS18335) or (ACIN5162_RS10745 or ACIN5162_RS11115).
- 3-Oxotetradecanoyl-[acyl-carrier protein] + H+ + NADPH <-> (R)-3-Hydroxytetradecanoyl-[acyl-carrier protein] + NADP+ in the cytosol. 3-oxoacyl-[acyl-carrier-protein] reductase (n-C14:0) (EC 1.1.1.100), encoded by ACIN5162_RS09930 or ACIN5162_RS11320 or ACIN5162_RS14555 or ACIN5162_RS15350 or ACIN5162_RS14620.
- (R)-3-Hydroxytetradecanoyl-[acyl-carrier protein] -> H2O + trans-Tetradec-2-enoyl-[acyl-carrier protein] in the cytosol. 3-hydroxyacyl-[acyl-carrier-protein] dehydratase (n-C14:0) (EC 4.2.1.59), no gene assigned.
- H+ + NADH + trans-Tetradec-2-enoyl-[acyl-carrier protein] -> Myristoyl-ACP (n-C14:0ACP) + NAD+ in the cytosol. enoyl-[acyl-carrier-protein] reductase (NADH) (n-C14:0) (EC 1.3.1.9), encoded by ACIN5162_RS13235.
- H+ + Malonyl-[acyl-carrier protein] + Myristoyl-ACP (n-C14:0ACP) -> 3-Oxohexadecanoyl-[acyl-carrier protein] + acyl carrier protein + CO2 in the cytosol. 3-oxoacyl-[acyl-carrier-protein] synthase (n-C16:0) (EC 2.3.1.41), encoded by (ACIN5162_RS18335 and unknown gene) or (ACIN5162_RS11115 or ACIN5162_RS10745).
- 3-Oxohexadecanoyl-[acyl-carrier protein] + H+ + NADPH <-> R-3-hydroxypalmitoyl-[acyl-carrier protein] + NADP+ in the cytosol. 3-oxoacyl-[acyl-carrier-protein] reductase (n-C16:0) (EC 1.1.1.100), encoded by ACIN5162_RS11320 or ACIN5162_RS14555 or ACIN5162_RS09930 or ACIN5162_RS14620 or ACIN5162_RS15350.
- H+ + Malonyl-[acyl-carrier protein] + Octanoyl-ACP (n-C8:0ACP) -> 3-Oxodecanoyl-[acyl-carrier protein] + acyl carrier protein + CO2 in the cytosol. 3-oxoacyl-[acyl-carrier-protein] synthase (n-C10:0) (EC 2.3.1.41), encoded by (unknown gene and ACIN5162_RS18335) or (ACIN5162_RS11115 or ACIN5162_RS10745).
- 3-Oxodecanoyl-[acyl-carrier protein] + H+ + NADPH <-> (R)-3-Hydroxydecanoyl-[acyl-carrier protein] + NADP+ in the cytosol. 3-oxoacyl-[acyl-carrier-protein] reductase (n-C10:0) (EC 1.1.1.100), encoded by ACIN5162_RS15350 or ACIN5162_RS14620 or ACIN5162_RS09930 or ACIN5162_RS11320 or ACIN5162_RS14555.
- (R)-3-Hydroxydecanoyl-[acyl-carrier protein] -> H2O + trans-Dec-2-enoyl-[acyl-carrier protein] in the cytosol. 3-hydroxyacyl-[acyl-carrier-protein] dehydratase (n-C10:0) (EC 4.2.1.59), no gene assigned.
- H+ + NADH + trans-Dec-2-enoyl-[acyl-carrier protein] -> Decanoyl-ACP (n-C10:0ACP) + NAD+ in the cytosol. enoyl-[acyl-carrier-protein] reductase (NADH) (n-C10:0) (EC 1.3.1.9), encoded by ACIN5162_RS13235.
- Decanoyl-ACP (n-C10:0ACP) + H+ + Malonyl-[acyl-carrier protein] -> 3-Oxododecanoyl-[acyl-carrier protein] + acyl carrier protein + CO2 in the cytosol. 3-oxoacyl-[acyl-carrier-protein] synthase (n-C12:0) (EC 2.3.1.41), encoded by (unknown gene and ACIN5162_RS18335) or (ACIN5162_RS11115 or ACIN5162_RS10745).
- 3-Oxododecanoyl-[acyl-carrier protein] + H+ + NADPH <-> (R)-3-Hydroxydodecanoyl-[acyl-carrier protein] + NADP+ in the cytosol. 3-oxoacyl-[acyl-carrier-protein] reductase (n-C12:0) (EC 1.1.1.100), encoded by ACIN5162_RS15350 or ACIN5162_RS14620 or ACIN5162_RS09930 or ACIN5162_RS14555 or ACIN5162_RS11320.
- (R)-3-Hydroxydodecanoyl-[acyl-carrier protein] -> H2O + trans-Dodec-2-enoyl-[acyl-carrier protein] in the cytosol. 3-hydroxyacyl-[acyl-carrier-protein] dehydratase (n-C12:0) (EC 4.2.1.59), no gene assigned.
- H+ + NADH + trans-Dodec-2-enoyl-[acyl-carrier protein] -> Dodecanoyl-ACP (n-C12:0ACP) + NAD+ in the cytosol. enoyl-[acyl-carrier-protein] reductase (NADH) (n-C12:0) (EC 1.3.1.9), encoded by ACIN5162_RS13235.
- 10-methyl-dodecanoyl-ACP + H+ + Malonyl-[acyl-carrier protein] -> 12-methyl-3-oxo-tetra-decanoyl-ACP + acyl carrier protein + CO2 in the cytosol. 10-methyl-dodecanoyl-ACPmalonyl-[acyl-carrier-protein] C-acyltransferase (decarboxylating) (EC 2.3.1.41), encoded by ACIN5162_RS18335 and unknown gene.
- 12-methyl-3-oxo-tetra-decanoyl-ACP + H+ + NADPH <-> 12-methyl-3-hydroxy-tetra-decanoyl-ACP + NADP+ in the cytosol. 12-methyl-3-oxo-tetra-decanoyl-ACPNADP+ oxidoreductase (EC 1.1.1.100), encoded by ACIN5162_RS15350 or ACIN5162_RS14620 or ACIN5162_RS09930 or ACIN5162_RS14555 or ACIN5162_RS11320.
- 12-methyl-3-hydroxy-tetra-decanoyl-ACP -> 12-methyl-trans-tetra-dec-2-enoyl-ACP + H2O in the cytosol. 12-methyl-3-hydroxy-tetra-decanoyl-ACP hydro-lyase (EC 4.2.1.59), no gene assigned.
- 12-methyl-trans-tetra-dec-2-enoyl-ACP + H+ + NADH -> 12-methyl-tetra-decanoyl-ACP + NAD+ in the cytosol. 12-methyl-trans-tetra-dec-2-enoyl-ACPNAD+ oxidoreductase (A-specific) (EC 1.3.1.9), encoded by ACIN5162_RS13235.
- 12-methyl-tetra-decanoyl-ACP + H+ + Malonyl-[acyl-carrier protein] -> 14-methyl-3-oxo-hexa-decanoyl-ACP + acyl carrier protein + CO2 in the cytosol. 12-methyl-tetra-decanoyl-ACPmalonyl-[acyl-carrier-protein] C-acyltransferase (decarboxylating) (EC 2.3.1.41), encoded by ACIN5162_RS18335 and unknown gene.
- 14-methyl-3-oxo-hexa-decanoyl-ACP + H+ + NADPH <-> 14-methyl-3-hydroxy-hexa-decanoyl-ACP + NADP+ in the cytosol. 14-methyl-3-oxo-hexa-decanoyl-ACPNADP+ oxidoreductase (EC 1.1.1.100), encoded by ACIN5162_RS15350 or ACIN5162_RS14620 or ACIN5162_RS09930 or ACIN5162_RS14555 or ACIN5162_RS11320.
- 14-methyl-3-hydroxy-hexa-decanoyl-ACP -> 14-methyl-trans-hexa-dec-2-enoyl-ACP + H2O in the cytosol. 14-methyl-3-hydroxy-hexa-decanoyl-ACP hydro-lyase (EC 4.2.1.59), no gene assigned.
- 14-methyl-trans-hexa-dec-2-enoyl-ACP + H+ + NADH -> 14-methyl-hexa-decanoyl-ACP + NAD+ in the cytosol. 14-methyl-trans-hexa-dec-2-enoyl-ACPNAD+ oxidoreductase (A-specific) (EC 1.3.1.9), encoded by ACIN5162_RS13235.
- 11-methyl-dodecanoyl-ACP + H+ + Malonyl-[acyl-carrier protein] -> 13-methyl-3-oxo-tetra-decanoyl-ACP + acyl carrier protein + CO2 in the cytosol. 11-methyl-dodecanoyl-ACPmalonyl-[acyl-carrier-protein] C-acyltransferase (decarboxylating) (EC 2.3.1.41), encoded by ACIN5162_RS18335 and unknown gene.
- 13-methyl-3-oxo-tetra-decanoyl-ACP + H+ + NADPH <-> 13-methyl-3-hydroxy-tetra-decanoyl-ACP + NADP+ in the cytosol. 13-methyl-3-oxo-tetra-decanoyl-ACPNADP+ oxidoreductase (EC 1.1.1.100), encoded by ACIN5162_RS09930 or ACIN5162_RS14555 or ACIN5162_RS11320 or ACIN5162_RS15350 or ACIN5162_RS14620.
- 13-methyl-3-hydroxy-tetra-decanoyl-ACP -> 13-methyl-trans-tetra-dec-2-enoyl-ACP + H2O in the cytosol. 13-methyl-3-hydroxy-tetra-decanoyl-ACP hydro-lyase (EC 4.2.1.59), no gene assigned.
- 13-methyl-trans-tetra-dec-2-enoyl-ACP + H+ + NADH -> 13-methyl-tetra-decanoyl-ACP + NAD+ in the cytosol. 13-methyl-trans-tetra-dec-2-enoyl-ACPNAD+ oxidoreductase (A-specific) (EC 1.3.1.9), encoded by ACIN5162_RS13235.
- 13-methyl-tetra-decanoyl-ACP + H+ + Malonyl-[acyl-carrier protein] -> 15-methyl-3-oxo-hexa-decanoyl-ACP + acyl carrier protein + CO2 in the cytosol. 13-methyl-tetra-decanoyl-ACPmalonyl-[acyl-carrier-protein] C-acyltransferase (decarboxylating) (EC 2.3.1.41), encoded by ACIN5162_RS18335 and unknown gene.
- 15-methyl-3-oxo-hexa-decanoyl-ACP + H+ + NADPH <-> 15-methyl-3-hydroxy-hexa-decanoyl-ACP + NADP+ in the cytosol. 15-methyl-3-oxo-hexa-decanoyl-ACPNADP+ oxidoreductase (EC 1.1.1.100), encoded by ACIN5162_RS14620 or ACIN5162_RS15350 or ACIN5162_RS11320 or ACIN5162_RS14555 or ACIN5162_RS09930.
- 15-methyl-3-hydroxy-hexa-decanoyl-ACP -> 15-methyl-trans-hexa-dec-2-enoyl-ACP + H2O in the cytosol. 15-methyl-3-hydroxy-hexa-decanoyl-ACP hydro-lyase (EC 4.2.1.59), no gene assigned.
- 15-methyl-trans-hexa-dec-2-enoyl-ACP + H+ + NADH -> 15-methyl-hexa-decanoyl-ACP + NAD+ in the cytosol. 15-methyl-trans-hexa-dec-2-enoyl-ACPNAD+ oxidoreductase (A-specific) (EC 1.3.1.9), encoded by ACIN5162_RS13235.
- 12-methyl-tridecanoyl-ACP + H+ + Malonyl-[acyl-carrier protein] -> 14-methyl-3-oxo-pentadecanoyl-ACP + acyl carrier protein + CO2 in the cytosol. 12-methyl-tridecanoyl-ACPmalonyl-[acyl-carrier-protein] C-acyltransferase (decarboxylating) (EC 2.3.1.41), encoded by unknown gene and ACIN5162_RS18335.
- 14-methyl-3-oxo-pentadecanoyl-ACP + H+ + NADPH <-> 14-methyl-3-hydroxy-pentadecanoyl-ACP + NADP+ in the cytosol. 14-methyl-3-oxo-pentadecanoyl-ACPNADP+ oxidoreductase (EC 1.1.1.100), encoded by ACIN5162_RS15350 or ACIN5162_RS14620 or ACIN5162_RS09930 or ACIN5162_RS11320 or ACIN5162_RS14555.
- H+ + Malonyl-[acyl-carrier protein] + Palmitoyl-ACP (n-C16:0ACP) -> 3-Oxooctadecanoyl-[acyl-carrier protein] + acyl carrier protein + CO2 in the cytosol. 3-oxoacyl-[acyl-carrier-protein] synthase (n-C18:0) (EC 2.3.1.41), encoded by unknown gene and ACIN5162_RS18335.
- 3-Oxooctadecanoyl-[acyl-carrier protein] + H+ + NADPH <-> (R)-3-Hydroxyoctadecanoyl-[acyl-carrier protein] + NADP+ in the cytosol. 3-oxoacyl-[acyl-carrier-protein] reductase (n-C18:0) (EC 1.1.1.100), encoded by ACIN5162_RS14620 or ACIN5162_RS15350 or ACIN5162_RS14555 or ACIN5162_RS11320 or ACIN5162_RS09930.
- (R)-3-Hydroxyoctadecanoyl-[acyl-carrier protein] -> H2O + trans-octadec-2-enoyl-[acyl-carrier protein] in the cytosol. 3-hydroxyacyl-[acyl-carrier-protein] dehydratase (n-C18:0) (EC 4.2.1.59), no gene assigned.
- H+ + NADH + trans-octadec-2-enoyl-[acyl-carrier protein] -> NAD+ + Octadecanoyl-ACP (n-C18:0ACP) in the cytosol. enoyl-[acyl-carrier-protein] reductase (NADH) (n-C18:0) (EC 1.3.1.9), encoded by ACIN5162_RS13235.
- 2-methylpropionyl-ACP,isobutyryl-ACP + H+ + Malonyl-[acyl-carrier protein] -> 4-methyl-3-oxo-pentanoyl-ACP + acyl carrier protein + CO2 in the cytosol. 2-methylpropionyl-ACPmalonyl-[acyl-carrier-protein] C-acyltransferase (decarboxylating) (EC 2.3.1.41), encoded by unknown gene and ACIN5162_RS18335.
- 4-methyl-3-oxo-pentanoyl-ACP + H+ + NADPH <-> 4-methyl-3-hydroxy-pentanoyl-ACP + NADP+ in the cytosol. 4-methyl-3-oxo-pentanoyl-ACPNADP+ oxidoreductase (EC 1.1.1.100), encoded by ACIN5162_RS15350 or ACIN5162_RS14620 or ACIN5162_RS09930 or ACIN5162_RS11320 or ACIN5162_RS14555.
- 3-methylbutanoyl-ACP,isovaleryl-ACP + H+ + Malonyl-[acyl-carrier protein] -> 5-methyl-3-oxo-hexanoyl-ACP + acyl carrier protein + CO2 in the cytosol. 3-methylbutanoyl-ACPmalonyl-[acyl-carrier-protein] C-acyltransferase (decarboxylating) (EC 2.3.1.41), encoded by ACIN5162_RS18335 and unknown gene.
- 5-methyl-3-oxo-hexanoyl-ACP + H+ + NADPH <-> 5-methyl-3-hydroxy-hexanoyl-ACP + NADP+ in the cytosol. 5-methyl-3-oxo-hexanoyl-ACPNADP+ oxidoreductase (EC 1.1.1.100), encoded by ACIN5162_RS11320 or ACIN5162_RS14555 or ACIN5162_RS09930 or ACIN5162_RS14620 or ACIN5162_RS15350.
- 5-methyl-3-hydroxy-hexanoyl-ACP -> 5-methyl-trans-hex-2-enoyl-ACP + H2O in the cytosol. 5-methyl-3-hydroxy-hexanoyl-ACP hydro-lyase (EC 4.2.1.59), no gene assigned.
- 5-methyl-trans-hex-2-enoyl-ACP + H+ + NADH -> 5-methyl-hexanoyl-ACP + NAD+ in the cytosol. 5-methyl-trans-hex-2-enoyl-ACPNAD+ oxidoreductase (A-specific) (EC 1.3.1.9), encoded by ACIN5162_RS13235.
- 5-methyl-hexanoyl-ACP + H+ + Malonyl-[acyl-carrier protein] -> 7-methyl-3-oxo-octanoyl-ACP + acyl carrier protein + CO2 in the cytosol. 5-methyl-hexanoyl-ACPmalonyl-[acyl-carrier-protein] C-acyltransferase (decarboxylating) (EC 2.3.1.41), encoded by unknown gene and ACIN5162_RS18335.
- 7-methyl-3-oxo-octanoyl-ACP + H+ + NADPH <-> 7-methyl-3-hydroxy-octanoyl-ACP + NADP+ in the cytosol. 7-methyl-3-oxo-octanoyl-ACPNADP+ oxidoreductase (EC 1.1.1.100), encoded by ACIN5162_RS14620 or ACIN5162_RS15350 or ACIN5162_RS11320 or ACIN5162_RS14555 or ACIN5162_RS09930.
- 7-methyl-3-hydroxy-octanoyl-ACP -> 7-methyl-trans-oct-2-enoyl-ACP + H2O in the cytosol. 7-methyl-3-hydroxy-octanoyl-ACP hydro-lyase (EC 4.2.1.59), no gene assigned.
- 7-methyl-trans-oct-2-enoyl-ACP + H+ + NADH -> 7-methyl-octanoyl-ACP + NAD+ in the cytosol. 7-methyl-trans-oct-2-enoyl-ACPNAD+ oxidoreductase (A-specific) (EC 1.3.1.9), encoded by ACIN5162_RS13235.
- 7-methyl-octanoyl-ACP + H+ + Malonyl-[acyl-carrier protein] -> 9-methyl-3-oxo-decanoyl-ACP + acyl carrier protein + CO2 in the cytosol. 7-methyl-octanoyl-ACPmalonyl-[acyl-carrier-protein] C-acyltransferase (decarboxylating) (EC 2.3.1.41), encoded by ACIN5162_RS18335 and unknown gene.
- 9-methyl-3-oxo-decanoyl-ACP + H+ + NADPH <-> 9-methyl-3-hydroxy-decanoyl-ACP + NADP+ in the cytosol. 9-methyl-3-oxo-decanoyl-ACPNADP+ oxidoreductase (EC 1.1.1.100), encoded by ACIN5162_RS11320 or ACIN5162_RS14555 or ACIN5162_RS09930 or ACIN5162_RS14620 or ACIN5162_RS15350.
- 9-methyl-3-hydroxy-decanoyl-ACP -> 9-methyl-trans-dec-2-enoyl-ACP + H2O in the cytosol. 9-methyl-3-hydroxy-decanoyl-ACP hydro-lyase (EC 4.2.1.59), no gene assigned.
- 9-methyl-trans-dec-2-enoyl-ACP + H+ + NADH -> 9-methyl-decanoyl-ACP + NAD+ in the cytosol. 9-methyl-trans-dec-2-enoyl-ACPNAD+ oxidoreductase (A-specific) (EC 1.3.1.9), encoded by ACIN5162_RS13235.
- 9-methyl-decanoyl-ACP + H+ + Malonyl-[acyl-carrier protein] -> 11-methyl-3-oxo-dodecanoyl-ACP + acyl carrier protein + CO2 in the cytosol. 9-methyl-decanoyl-ACPmalonyl-[acyl-carrier-protein] C-acyltransferase (decarboxylating) (EC 2.3.1.41), encoded by unknown gene and ACIN5162_RS18335.
- 11-methyl-3-oxo-dodecanoyl-ACP + H+ + NADPH <-> 11-methyl-3-hydroxy-dodecanoyl-ACP + NADP+ in the cytosol. 11-methyl-3-oxo-dodecanoyl-ACPNADP+ oxidoreductase (EC 1.1.1.100), encoded by ACIN5162_RS15350 or ACIN5162_RS14620 or ACIN5162_RS09930 or ACIN5162_RS11320 or ACIN5162_RS14555.
- 11-methyl-3-hydroxy-dodecanoyl-ACP -> 11-methyl-trans-dodec-2-enoyl-ACP + H2O in the cytosol. 11-methyl-3-hydroxy-dodecanoyl-ACP hydro-lyase (EC 4.2.1.59), no gene assigned.
- 11-methyl-trans-dodec-2-enoyl-ACP + H+ + NADH -> 11-methyl-dodecanoyl-ACP + NAD+ in the cytosol. 11-methyl-trans-dodec-2-enoyl-ACPNAD+ oxidoreductase (A-specific) (EC 1.3.1.9), encoded by ACIN5162_RS13235.
- 2-methylbutanoyl-ACP,2-methylbutyryl-ACP + H+ + Malonyl-[acyl-carrier protein] -> 4-methyl-3-oxo-hexanoyl-ACP + acyl carrier protein + CO2 in the cytosol. 4-methyl-3-oxo-hexanoyl-ACPmalonyl-[acyl-carrier-protein] C-acyltransferase (decarboxylating) (EC 2.3.1.41), encoded by ACIN5162_RS18335 and unknown gene.
- 4-methyl-3-oxo-hexanoyl-ACP + H+ + NADPH <-> 4-methyl-3-hydroxy-hexanoyl-ACP + NADP+ in the cytosol. 4-methyl-3-oxo-hexanoyl-ACPNADP+ oxidoreductase (EC 1.1.1.100), encoded by ACIN5162_RS15350 or ACIN5162_RS14620 or ACIN5162_RS09930 or ACIN5162_RS14555 or ACIN5162_RS11320.
- 4-methyl-3-hydroxy-hexanoyl-ACP -> 4-methyl-trans-hex-2-enoyl-ACP + H2O in the cytosol. 4-methyl-3-hydroxy-hexanoyl-ACP hydro-lyase (EC 4.2.1.59), no gene assigned.
- 4-methyl-trans-hex-2-enoyl-ACP + H+ + NADH -> 4-methyl-hexanoyl-ACP + NAD+ in the cytosol. 4-methyl-trans-hex-2-enoyl-ACPNAD+ oxidoreductase (A-specific) (EC 1.3.1.9), encoded by ACIN5162_RS13235.
- 4-methyl-hexanoyl-ACP + H+ + Malonyl-[acyl-carrier protein] -> 6-methyl-3-oxo-octanoyl-ACP + acyl carrier protein + CO2 in the cytosol. 4-methyl-hexanoyl-ACPmalonyl-[acyl-carrier-protein] C-acyltransferase (decarboxylating) (EC 2.3.1.41), encoded by unknown gene and ACIN5162_RS18335.
- 6-methyl-3-oxo-octanoyl-ACP + H+ + NADPH <-> 6-methyl-3-hydroxy-octanoyl-ACP + NADP+ in the cytosol. 6-methyl-3-oxo-octanoyl-ACPNADP+ oxidoreductase (EC 1.1.1.100), encoded by ACIN5162_RS09930 or ACIN5162_RS14555 or ACIN5162_RS11320 or ACIN5162_RS15350 or ACIN5162_RS14620.
- 6-methyl-3-hydroxy-octanoyl-ACP -> 6-methyl-trans-oct-2-enoyl-ACP + H2O in the cytosol. 6-methyl-3-hydroxy-octanoyl-ACP hydro-lyase (EC 4.2.1.59), no gene assigned.
- 6-methyl-trans-oct-2-enoyl-ACP + H+ + NADH -> 6-methyl-octanoyl-ACP + NAD+ in the cytosol. 6-methyl-trans-oct-2-enoyl-ACPNAD+ oxidoreductase (A-specific) (EC 1.3.1.9), encoded by ACIN5162_RS13235.
- 6-methyl-octanoyl-ACP + H+ + Malonyl-[acyl-carrier protein] -> 8-methyl-3-oxo-decanoyl-ACP + acyl carrier protein + CO2 in the cytosol. 6-methyl-octanoyl-ACPmalonyl-[acyl-carrier-protein] C-acyltransferase (decarboxylating) (EC 2.3.1.41), encoded by ACIN5162_RS18335 and unknown gene.
- 8-methyl-3-oxo-decanoyl-ACP + H+ + NADPH <-> 8-methyl-3-hydroxy-decanoyl-ACP + NADP+ in the cytosol. 8-methyl-3-oxo-decanoyl-ACPNADP+ oxidoreductase (EC 1.1.1.100), encoded by ACIN5162_RS11320 or ACIN5162_RS14555 or ACIN5162_RS09930 or ACIN5162_RS14620 or ACIN5162_RS15350.
- 8-methyl-3-hydroxy-decanoyl-ACP -> 8-methyl-trans-dec-2-enoyl-ACP + H2O in the cytosol. 8-methyl-3-hydroxy-decanoyl-ACP hydro-lyase (EC 4.2.1.59), no gene assigned.
- 8-methyl-trans-dec-2-enoyl-ACP + H+ + NADH -> 8-methyl-decanoyl-ACP + NAD+ in the cytosol. 8-methyl-trans-dec-2-enoyl-ACPNAD+ oxidoreductase (A-specific) (EC 1.3.1.9), encoded by ACIN5162_RS13235.
- 8-methyl-decanoyl-ACP + H+ + Malonyl-[acyl-carrier protein] -> 10-methyl-3-oxo-dodecanoyl-ACP + acyl carrier protein + CO2 in the cytosol. 8-methyl-decanoyl-ACPmalonyl-[acyl-carrier-protein] C-acyltransferase (decarboxylating) (EC 2.3.1.41), encoded by unknown gene and ACIN5162_RS18335.
- 10-methyl-3-oxo-dodecanoyl-ACP + H+ + NADPH <-> 10-methyl-3-hydroxy-dodecanoyl-ACP + NADP+ in the cytosol. 10-methyl-3-oxo-dodecanoyl-ACPNADP+ oxidoreductase (EC 1.1.1.100), encoded by ACIN5162_RS14620 or ACIN5162_RS15350 or ACIN5162_RS11320 or ACIN5162_RS14555 or ACIN5162_RS09930.
- 10-methyl-3-hydroxy-dodecanoyl-ACP -> 10-methyl-trans-dodec-2-enoyl-ACP + H2O in the cytosol. 10-methyl-3-hydroxy-dodecanoyl-ACP hydro-lyase (EC 4.2.1.59), no gene assigned.
- 10-methyl-trans-dodec-2-enoyl-ACP + H+ + NADH -> 10-methyl-dodecanoyl-ACP + NAD+ in the cytosol. 10-methyl-trans-dodec-2-enoyl-ACPNAD+ oxidoreductase (A-specific) (EC 1.3.1.9), encoded by ACIN5162_RS13235.
- 4-methyl-pentanoyl-ACP + H+ + Malonyl-[acyl-carrier protein] -> 6-methyl-3-oxo-heptanoyl-ACP + acyl carrier protein + CO2 in the cytosol. 4-methyl-pentanoyl-ACPmalonyl-[acyl-carrier-protein] C-acyltransferase (decarboxylating) (EC 2.3.1.41), encoded by ACIN5162_RS18335 and unknown gene.
- 6-methyl-3-oxo-heptanoyl-ACP + H+ + NADPH <-> 6-methyl-3-hydroxy-heptanoyl-ACP + NADP+ in the cytosol. 6-methyl-3-oxo-heptanoyl-ACPNADP+ oxidoreductase (EC 1.1.1.100), encoded by ACIN5162_RS09930 or ACIN5162_RS11320 or ACIN5162_RS14555 or ACIN5162_RS15350 or ACIN5162_RS14620.
- Butyryl-ACP (n-C4:0ACP) + H+ + Malonyl-[acyl-carrier protein] -> 3-Oxohexanoyl-[acyl-carrier protein] + acyl carrier protein + CO2 in the cytosol. 3-oxoacyl-[acyl-carrier-protein] synthase (n-C6:0) (EC 2.3.1.41), encoded by (unknown gene and ACIN5162_RS18335) or (ACIN5162_RS11115 or ACIN5162_RS10745).
- 3-Oxohexanoyl-[acyl-carrier protein] + H+ + NADPH <-> (R)-3-Hydroxyhexanoyl-[acyl-carrier protein] + NADP+ in the cytosol. 3-oxoacyl-[acyl-carrier-protein] reductase (n-C6:0) (EC 1.1.1.100), encoded by ACIN5162_RS11320 or ACIN5162_RS14555 or ACIN5162_RS09930 or ACIN5162_RS14620 or ACIN5162_RS15350.
- (R)-3-Hydroxyhexanoyl-[acyl-carrier protein] -> H2O + trans-Hex-2-enoyl-[acyl-carrier protein] in the cytosol. 3-hydroxyacyl-[acyl-carrier-protein] dehydratase (n-C6:0) (EC 4.2.1.59), no gene assigned.
- H+ + NADH + trans-Hex-2-enoyl-[acyl-carrier protein] -> Hexanoyl-ACP (n-C6:0ACP) + NAD+ in the cytosol. enoyl-[acyl-carrier-protein] reductase (NADH) (n-C6:0) (EC 1.3.1.9), encoded by ACIN5162_RS13235.
- H+ + Hexanoyl-ACP (n-C6:0ACP) + Malonyl-[acyl-carrier protein] -> 3-Oxooctanoyl-[acyl-carrier protein] + acyl carrier protein + CO2 in the cytosol. 3-oxoacyl-[acyl-carrier-protein] synthase (n-C8:0) (EC 2.3.1.41), encoded by (ACIN5162_RS18335 and unknown gene) or (ACIN5162_RS10745 or ACIN5162_RS11115).
- 3-Oxooctanoyl-[acyl-carrier protein] + H+ + NADPH <-> (R)-3-Hydroxyoctanoyl-[acyl-carrier protein] + NADP+ in the cytosol. 3-oxoacyl-[acyl-carrier-protein] reductase (n-C8:0) (EC 1.1.1.100), encoded by ACIN5162_RS14620 or ACIN5162_RS15350 or ACIN5162_RS11320 or ACIN5162_RS14555 or ACIN5162_RS09930.
- (R)-3-Hydroxyoctanoyl-[acyl-carrier protein] -> H2O + trans-Oct-2-enoyl-[acyl-carrier protein] in the cytosol. 3-hydroxyacyl-[acyl-carrier-protein] dehydratase (n-C8:0) (EC 4.2.1.59), no gene assigned.
- H+ + NADH + trans-Oct-2-enoyl-[acyl-carrier protein] -> NAD+ + Octanoyl-ACP (n-C8:0ACP) in the cytosol. enoyl-[acyl-carrier-protein] reductase (NADH) (n-C8:0) (EC 1.3.1.9), encoded by ACIN5162_RS13235.
- 6-methyl-heptanoyl-ACP + H+ + Malonyl-[acyl-carrier protein] -> 8-methyl-3-oxo-nonanoyl-ACP + acyl carrier protein + CO2 in the cytosol. 6-methyl-heptanoyl-ACPmalonyl-[acyl-carrier-protein] C-acyltransferase (decarboxylating) (EC 2.3.1.41), encoded by ACIN5162_RS18335 and unknown gene.
- 8-methyl-3-oxo-nonanoyl-ACP + H+ + NADPH <-> 8-methyl-3-hydroxy-nonanoyl-ACP + NADP+ in the cytosol. 8-methyl-3-oxo-nonanoyl-ACPNADP+ oxidoreductase (EC 1.1.1.100), encoded by ACIN5162_RS14620 or ACIN5162_RS15350 or ACIN5162_RS14555 or ACIN5162_RS11320 or ACIN5162_RS09930.
- 8-methyl-nonanoyl-ACP + H+ + Malonyl-[acyl-carrier protein] -> 10-methyl-3-oxo-undecanoyl-ACP + acyl carrier protein + CO2 in the cytosol. 8-methyl-nonanoyl-ACPmalonyl-[acyl-carrier-protein] C-acyltransferase (decarboxylating) (EC 2.3.1.41), encoded by ACIN5162_RS18335 and unknown gene.
- 10-methyl-3-oxo-undecanoyl-ACP + H+ + NADPH <-> 10-methyl-3-hydroxy-undecanoyl-ACP + NADP+ in the cytosol. 10-methyl-3-oxo-undecanoyl-ACPNADP+ oxidoreductase (EC 1.1.1.100), encoded by ACIN5162_RS09930 or ACIN5162_RS14555 or ACIN5162_RS11320 or ACIN5162_RS15350 or ACIN5162_RS14620.
- Acetyl-ACP + H+ + Malonyl-[acyl-carrier protein] -> acyl carrier protein + Acetoacetyl-ACP + CO2 in the cytosol. beta-ketoacyl-ACP synthase (EC 2.3.1.41), encoded by (ACIN5162_RS18335 and unknown gene) or (ACIN5162_RS10745 or ACIN5162_RS11115).
- Acetoacetyl-ACP + H+ + NADPH <-> (3R)-3-Hydroxyacyl-[acyl-carrier protein] + NADP+ in the cytosol. 3-oxoacyl-[acyl-carrier-protein] reductase (n-C4:0) (EC 1.1.1.100), encoded by ACIN5162_RS09930 or ACIN5162_RS11320 or ACIN5162_RS14555 or ACIN5162_RS15350 or ACIN5162_RS14620.
- (3R)-3-Hydroxyacyl-[acyl-carrier protein] -> But-2-enoyl-[acyl-carrier protein] + H2O in the cytosol. 3-hydroxyacyl-[acyl-carrier-protein] dehydratase (n-C4:0) (EC 4.2.1.59), no gene assigned.
- But-2-enoyl-[acyl-carrier protein] + H+ + NADH -> Butyryl-ACP (n-C4:0ACP) + NAD+ in the cytosol. enoyl-[acyl-carrier-protein] reductase (NADH) (n-C4:0) (EC 1.3.1.9), encoded by ACIN5162_RS13235.
- 12-methyl-trans-tridec-2-enoyl-ACP + H+ + NADH -> 12-methyl-tridecanoyl-ACP + NAD+ in the cytosol. 12-methyl-trans-tridec-2-enoyl-ACPNAD+ oxidoreductase (A-specific) (EC 1.3.1.9), encoded by ACIN5162_RS13235.
- 14-methyl-trans-pentadec-2-enoyl-ACP + H+ + NADH -> 14-methyl-pentadecanoyl-ACP + NAD+ in the cytosol. 14-methyl-trans-pentadec-2-enoyl-ACPNAD+ oxidoreductase (A-specific) (EC 1.3.1.9), encoded by ACIN5162_RS13235.
- H+ + NADH + trans-Hexadec-2-enoyl-[acyl-carrier protein] -> NAD+ + Palmitoyl-ACP (n-C16:0ACP) in the cytosol. enoyl-[acyl-carrier-protein] reductase (NADH) (n-C16:0) (EC 1.3.1.9), encoded by ACIN5162_RS13235.
- 4-methyl-trans-pent-2-enoyl-ACP + H+ + NADH -> 4-methyl-pentanoyl-ACP + NAD+ in the cytosol. 4-methyl-trans-pent-2-enoyl-ACPNAD+ oxidoreductase (A-specific) (EC 1.3.1.9), encoded by ACIN5162_RS13235.
- 6-methyl-trans-hept-2-enoyl-ACP + H+ + NADH -> 6-methyl-heptanoyl-ACP + NAD+ in the cytosol. 6-methyl-trans-hept-2-enoyl-ACPNAD+ oxidoreductase (A-specific) (EC 1.3.1.9), encoded by ACIN5162_RS13235.
- 8-methyl-trans-non-2-enoyl-ACP + H+ + NADH -> 8-methyl-nonanoyl-ACP + NAD+ in the cytosol. 8-methyl-trans-non-2-enoyl-ACPNAD+ oxidoreductase (A-specific) (EC 1.3.1.9), encoded by ACIN5162_RS13235.
- 2-Methylprop-2-enoyl-CoA + H2O -> (S)-3-Hydroxyisobutyryl-CoA in the cytosol. 3-hydroxyacyl-CoA dehydratase (3-hydroxyisobutyryl-CoA) (EC 4.2.1.17), encoded by ACIN5162_RS12160 or ACIN5162_RS22775 or ACIN5162_RS10650 or ACIN5162_RS14490 or ACIN5162_RS17355 or ACIN5162_RS05175.
- 2-methylcrotonoyl-CoA(4-) + H2O <-> (2S,3S)-3-hydroxy-2-methylbutanoyl-CoA(4-) in the cytosol. 2-Methylprop-2-enoyl-CoA (2-Methylbut-2-enoyl-CoA) (EC 4.2.1.17), encoded by (ACIN5162_RS05175 or ACIN5162_RS17355 or ACIN5162_RS14490 or ACIN5162_RS10650 or ACIN5162_RS22775 or ACIN5162_RS12160) or ACIN5162_RS13915.
- (2S,3S)-3-hydroxy-2-methylbutanoyl-CoA(4-) + NAD+ <-> 2-methylacetoacetyl-CoA(4-) + H+ + NADH in the cytosol. 3-hydroxyacyl-CoA dehydrogenase (2-Methylacetoacetyl-CoA) (EC 1.1.1.35), encoded by ACIN5162_RS13915 and (ACIN5162_RS22815 or ACIN5162_RS13915 or ACIN5162_RS15830 or ACIN5162_RS19730 or ACIN5162_RS12160).
- ATP + CoA + tetradecanoate (n-C14:0) -> AMP + Diphosphate + Tetradecanoyl-CoA (n-C14:0CoA) in the cytosol. Fatty-Acid- Coenzyme A Ligase (Tetradecanoate) (EC 6.2.1.3), encoded by ACIN5162_RS06660 or ACIN5162_RS22915 or ACIN5162_RS12665.
- ATP + CoA + Hexadecanoate (n-C16:0) -> AMP + Palmitoyl-CoA (n-C16:0CoA) + Diphosphate in the cytosol. C160 Fatty Acid Activation (EC 6.2.1.3), encoded by ACIN5162_RS12665 or ACIN5162_RS22915 or ACIN5162_RS06660.
- ATP + CoA + Hexadecenoate (n-C16:1) <-> AMP + Hexadecenoyl-CoA (n-C16:1CoA) + Diphosphate in the cytosol. Fatty-Acid- Coenzyme A Ligase (Hexadecenoate), encoded by ACIN5162_RS12665 or ACIN5162_RS06660 or ACIN5162_RS22915.
- ATP + CoA + octadecanoate (n-C18:0) -> AMP + Diphosphate + Stearoyl-CoA (n-C18:0CoA) in the cytosol. C180 Fatty Acid Activation (EC 6.2.1.3), encoded by ACIN5162_RS12665 or ACIN5162_RS22915 or ACIN5162_RS06660.
- ATP + CoA + octadecenoate (n-C18:1) -> AMP + Octadecenoyl-CoA (n-C18:1CoA) + Diphosphate in the cytosol. C181 Fatty Acid Activation (EC 6.2.1.3), encoded by ACIN5162_RS12665 or ACIN5162_RS06660 or ACIN5162_RS22915.
- ATP + CoA + Fatty acid (Anteiso-C15:0) <-> fa4coa,Anteiso-C15:0 CoA Anteisopentadecanoyl-CoA + AMP + Diphosphate in the cytosol. fatty-acid--CoA ligase (ANTEISO15) (EC 6.2.1.3), encoded by ACIN5162_RS12665 or ACIN5162_RS06660 or ACIN5162_RS22915.
- ATP + CoA + Fatty acid (Anteiso-C17:0) <-> fa12coa,Anteiso-C17:0 CoA Anteisoheptadecanoyl-CoA + AMP + Diphosphate in the cytosol. fatty-acid--CoA ligase (ANTEISO17) (EC 6.2.1.3), encoded by ACIN5162_RS12665 or ACIN5162_RS06660 or ACIN5162_RS22915.
- ATP + CoA + Fatty acid (Iso-C14:0) <-> AMP + fa1coa,Iso-C14:0 CoA Isotetradecanoyl-CoA + Diphosphate in the cytosol. fatty-acid--CoA ligase (ISO14) (EC 6.2.1.3), encoded by ACIN5162_RS12665 or ACIN5162_RS22915 or ACIN5162_RS06660.
- ATP + CoA + Fatty acid (Iso-C15:0) <-> AMP + fa3coa,Iso-C15:0 CoA Isopentadecanoyl-CoA + Diphosphate in the cytosol. fatty-acid--CoA ligase (ISO15) (EC 6.2.1.3), encoded by ACIN5162_RS22915 or ACIN5162_RS06660 or ACIN5162_RS12665.
- ATP + CoA + Fatty acid (iso-C16:0) <-> AMP + fa6coa,Iso-C16:0 CoA Isohexadecanoyl-CoA + Diphosphate in the cytosol. fatty-acid--CoA ligase (ISO16) (EC 6.2.1.3), encoded by ACIN5162_RS06660 or ACIN5162_RS22915 or ACIN5162_RS12665.
- ATP + CoA + Fatty acid (Iso-C17:0) <-> AMP + fa11coa, Iso-C17:0 CoA Isoheptadecanoyl-CoA + Diphosphate in the cytosol. fatty-acid--CoA ligase (ISO17) (EC 6.2.1.3), encoded by ACIN5162_RS22915 or ACIN5162_RS06660 or ACIN5162_RS12665.
- Acetoacetyl-CoA + H+ + NADH <-> (S)-3-hydroxybutanoyl-CoA(4-) + NAD+ in the cytosol. 3-hydroxyacyl-CoA dehydrogenase (acetoacetyl-CoA) (EC 1.1.1.35), encoded by ACIN5162_RS13915 and (ACIN5162_RS22815 or ACIN5162_RS13915 or ACIN5162_RS15830 or ACIN5162_RS19730 or ACIN5162_RS12160).
- (S)-3-hydroxybutanoyl-CoA(4-) <-> crotonoyl-CoA(4-) + H2O in the cytosol. 3-hydroxyacyl-CoA dehydratase (3-hydroxybutanoyl-CoA) (EC 4.2.1.17), encoded by ACIN5162_RS05175 or ACIN5162_RS17355 or ACIN5162_RS14490 or ACIN5162_RS10650 or ACIN5162_RS22775 or ACIN5162_RS12160.
- 3-Oxohexanoyl-CoA + H+ + NADH <-> (S)-3-Hydroxyhexanoyl-CoA + NAD+ in the cytosol. 3-hydroxyacyl-CoA dehydrogenase (3-oxohexanoyl-CoA) (EC 1.1.1.35), encoded by (ACIN5162_RS22815 or ACIN5162_RS15830 or ACIN5162_RS19730 or ACIN5162_RS12160 or ACIN5162_RS13915) and ACIN5162_RS13915.
- 3-Oxooctanoyl-CoA + H+ + NADH <-> (S)-3-Hydroxyoctanoyl-CoA + NAD+ in the cytosol. 3-hydroxyacyl-CoA dehydrogenase (3-oxooctanoyl-CoA) (EC 1.1.1.35), encoded by ACIN5162_RS13915 and (ACIN5162_RS22815 or ACIN5162_RS13915 or ACIN5162_RS12160 or ACIN5162_RS19730 or ACIN5162_RS15830).
- (S)-3-Hydroxyoctanoyl-CoA <-> H2O + trans-Oct-2-enoyl-CoA in the cytosol. 3-hydroxyacyl-CoA dehydratase (3-hydroxyoctanoyl-CoA) (EC 4.2.1.17), encoded by ACIN5162_RS10650 or ACIN5162_RS22775 or ACIN5162_RS12160 or ACIN5162_RS05175 or ACIN5162_RS17355 or ACIN5162_RS14490.
- H+ + NADH + trans-Oct-2-enoyl-CoA -> NAD+ + Octanoyl-CoA (n-C8:0CoA) in the cytosol. acyl-CoA dehydrogenase (octanoyl-CoA), reversed (EC 1.3.8.7, 1.3.8.8), encoded by ACIN5162_RS09865 or ACIN5162_RS16795 or ACIN5162_RS06040 or ACIN5162_RS10615 or ACIN5162_RS07660 or ACIN5162_RS16540.
- 3-Oxodecanoyl-CoA + H+ + NADH <-> (S)-3-Hydroxydecanoyl-CoA + NAD+ in the cytosol. 3-hydroxyacyl-CoA dehydrogenase (3-oxodecanoyl-CoA) (EC 1.1.1.35), encoded by (ACIN5162_RS22815 or ACIN5162_RS13915 or ACIN5162_RS19730 or ACIN5162_RS15830 or ACIN5162_RS12160) and ACIN5162_RS13915.
- (S)-3-Hydroxydecanoyl-CoA <-> trans-Dec-2-enoyl-CoA + H2O in the cytosol. 3-hydroxyacyl-CoA dehydratase (3-hydroxydecanoyl-CoA) (EC 4.2.1.17), encoded by ACIN5162_RS14490 or ACIN5162_RS17355 or ACIN5162_RS05175 or ACIN5162_RS12160 or ACIN5162_RS22775 or ACIN5162_RS10650.
- trans-Dec-2-enoyl-CoA + H+ + NADH -> Decanoyl-CoA (n-C10:0CoA) + NAD+ in the cytosol. acyl-CoA dehydrogenase (decanoyl-CoA), reversed (EC 1.3.8.7, 1.3.8.8), encoded by ACIN5162_RS07660 or ACIN5162_RS16540 or ACIN5162_RS10615 or ACIN5162_RS16795 or ACIN5162_RS06040 or ACIN5162_RS09865.
- 3-Oxododecanoyl-CoA + H+ + NADH <-> (S)-3-Hydroxydodecanoyl-CoA + NAD+ in the cytosol. 3-hydroxyacyl-CoA dehydrogenase (3-oxododecanoyl-CoA) (EC 1.1.1.35), encoded by ACIN5162_RS13915 and (ACIN5162_RS22815 or ACIN5162_RS13915 or ACIN5162_RS12160 or ACIN5162_RS15830 or ACIN5162_RS19730).
- (S)-3-Hydroxydodecanoyl-CoA <-> trans-Dodec-2-enoyl-CoA + H2O in the cytosol. 3-hydroxyacyl-CoA dehydratase (3-hydroxydodecanoyl-CoA) (EC 4.2.1.17), encoded by ACIN5162_RS14490 or ACIN5162_RS17355 or ACIN5162_RS05175 or ACIN5162_RS12160 or ACIN5162_RS10650 or ACIN5162_RS22775.
- trans-Dodec-2-enoyl-CoA + H+ + NADH -> Dodecanoyl-CoA (n-C12:0CoA) + NAD+ in the cytosol. acyl-CoA dehydrogenase (dodecanoyl-CoA), reversed (EC 1.3.8.7, 1.3.8.8), encoded by ACIN5162_RS06040 or ACIN5162_RS16795 or ACIN5162_RS09865 or ACIN5162_RS16540 or ACIN5162_RS07660 or ACIN5162_RS10615.
- 3-Oxotetradecanoyl-CoA + H+ + NADH <-> (S)-3-Hydroxytetradecanoyl-CoA + NAD+ in the cytosol. 3-hydroxyacyl-CoA dehydrogenase (3-oxotetradecanoyl-CoA) (EC 1.1.1.35), encoded by (ACIN5162_RS22815 or ACIN5162_RS13915 or ACIN5162_RS15830 or ACIN5162_RS19730 or ACIN5162_RS12160) and ACIN5162_RS13915.
- (S)-3-Hydroxytetradecanoyl-CoA <-> H2O + trans-Tetradec-2-enoyl-CoA in the cytosol. 3-hydroxyacyl-CoA dehydratase (3-hydroxytetradecanoyl-CoA) (EC 4.2.1.17), encoded by ACIN5162_RS22775 or ACIN5162_RS10650 or ACIN5162_RS12160 or ACIN5162_RS05175 or ACIN5162_RS17355 or ACIN5162_RS14490.
- H+ + NADH + trans-Tetradec-2-enoyl-CoA -> NAD+ + Tetradecanoyl-CoA (n-C14:0CoA) in the cytosol. acyl-CoA dehydrogenase (tetradecanoyl-CoA), reversed (EC 1.3.8.7, 1.3.8.8), encoded by ACIN5162_RS07660 or ACIN5162_RS16540 or ACIN5162_RS10615 or ACIN5162_RS16795 or ACIN5162_RS06040 or ACIN5162_RS09865.
- 3-oxopalmitoyl-CoA(4-) + H+ + NADH <-> (S)-3-Hydroxyhexadecanoyl-CoA + NAD+ in the cytosol. 3-hydroxyacyl-CoA dehydrogenase (3-oxohexadecanoyl-CoA) (EC 1.1.1.35), encoded by (ACIN5162_RS22815 or ACIN5162_RS13915 or ACIN5162_RS15830 or ACIN5162_RS19730 or ACIN5162_RS12160) and ACIN5162_RS13915.
- (S)-3-Hydroxyhexadecanoyl-CoA <-> H2O + trans-Hexadec-2-enoyl-CoA in the cytosol. 3-hydroxyacyl-CoA dehydratase (3-hydroxyhexadecanoyl-CoA) (EC 4.2.1.17), encoded by ACIN5162_RS05175 or ACIN5162_RS14490 or ACIN5162_RS17355 or ACIN5162_RS22775 or ACIN5162_RS10650 or ACIN5162_RS12160.
- H+ + trans-Hexadec-2-enoyl-CoA + NADH -> NAD+ + Palmitoyl-CoA (n-C16:0CoA) in the cytosol. acyl-CoA dehydrogenase (hexadecanoyl-CoA), irreversible (EC 1.3.8.7, 1.3.8.8), encoded by ACIN5162_RS16795 or ACIN5162_RS06040 or ACIN5162_RS09865 or ACIN5162_RS07660 or ACIN5162_RS16540 or ACIN5162_RS10615.
- (3S)-3-Hydroxyadipyl-CoA + NAD+ -> H+ + NADH + 3-Oxoadipyl-CoA in the cytosol. 3-hydroxyadipyl-CoA dehydrogenase (NADH) (EC 1.1.1.35), encoded by (ACIN5162_RS13915 or ACIN5162_RS15830 or ACIN5162_RS19730 or ACIN5162_RS12160 or ACIN5162_RS22815) and ACIN5162_RS13915.

Subsystem: Fatty acid synthesis